Tetrahydrobiopterin metabolism in Klebsiella pneumoniae subsp pneumoniae ST258 K28BO
Subsystem of AGORA2 Klebsiella pneumoniae subsp pneumoniae ST258 K28BO, a genome-scale metabolic model of Klebsiella pneumoniae subsp pneumoniae ST258 K28BO, version 2.01. It holds 3 reactions and 4 genes.
Reactions are grouped by the subsystem they have in other AGORA2 strains.

1. 6, 7-Dihydropteridine Reductase (DHPR), EC 1.5.1.34
   6,7-dihydrobiopterin + H+ + NADH => NAD+ + 5,6,7,8-tetrahydrobiopterin  (cytoplasm)
   Genes: BN427_RS05720
   MetaNetX MNXR97436

2. GTP Cyclohydrolase I (GTPCI), EC 3.5.4.16
   GTP + H2O => 7,8-dihydroneopterin 3-triphosphate(4-) + Formate + H+  (cytoplasm)
   Genes: BN427_RS12400 or BN427_RS12740 or WP_002912741.1
   Rhea 17476; KEGG R00424; MetaNetX MNXR100453

3. NADPH:6, 7-Dihydropteridine Oxidoreductase Ec:1.5.1.34 (r0398)
   6,7-dihydrobiopterin + H+ + NADPH => NADP+ + 5,6,7,8-tetrahydrobiopterin  (cytoplasm)
   Genes: BN427_RS05720
   MetaNetX MNXR105334